One subsystem of GEM-MIT1002_DRAM_SEED_model (C-CoMP-STC/GEM-mit1002), a genome-scale metabolic model of Alteromonas macleodii: 18 reactions and 20 genes.
The model file names no subsystems; reactions are grouped by the subsystem or pathway that their identifiers have in BiGG, VMH, KEGG or MetaCyc, so a group may be only a fragment of its pathway.

reaction | equation | compartment | EC | gene rule | PMID
L-Asparagine:tRNA(Asn) ligase (AMP-forming) | ATP + L-Asparagine + tRNA(Asn) => PPi + AMP + H+ + Asn-tRNA(Asn) | cytosol_0 | 6.1.1.22 | MIT1002_01371 | -
L-Valine:tRNAVal ligase (AMP-forming) | ATP + L-Valine + tRNA(Val) => PPi + AMP + H+ + L-Valyl-tRNA(Val) | cytosol_0 | 6.1.1.9 | MIT1002_03195 | -
L-Leucine:tRNA(Leu) ligase (AMP-forming) | ATP + L-Leucine + tRNA(Leu) => PPi + AMP + H+ + L-Leucyl-tRNA | cytosol_0 | 6.1.1.4 | MIT1002_01857 | -
L-Alanine:tRNA(Ala) ligase (AMP-forming) | ATP + L-Alanine + tRNA(Ala) => PPi + AMP + H+ + L-Alanyl-tRNA | cytosol_0 | 6.1.1.7 | MIT1002_01128 | -
L-Histidine:tRNA(His) ligase (AMP-forming) | ATP + L-Histidine + tRNA(His) => PPi + AMP + H+ + L-Histidyl-tRNA(His) | cytosol_0 | 6.1.1.21 | MIT1002_02787 | -
L-Threonine:tRNA(Thr) ligase (AMP-forming) | ATP + L-Threonine + tRNA(Thr) => PPi + AMP + 2 H+ + L-Threonyl-tRNA(Thr) | cytosol_0 | 6.1.1.3 | MIT1002_01603 | -
L-Tryptophan -tRNA(Trp) ligase (AMP-forming) | ATP + L-Tryptophan + tRNA(Trp) => PPi + AMP + H+ + L-Tryptophanyl-tRNA(Trp) | cytosol_0 | 6.1.1.2 | MIT1002_00440 | -
L-Isoleucine:tRNA(Ile) ligase (AMP-forming) | ATP + L-Isoleucine + tRNA(Ile) => PPi + AMP + H+ + L-Isoleucyl-tRNA(Ile) | cytosol_0 | 6.1.1.5 | MIT1002_02742 | -
L-Arginine:tRNA(Arg) ligase (AMP-forming) | ATP + L-Arginine + tRNA(Arg) => PPi + AMP + H+ + L-Arginyl-tRNA | cytosol_0 | 6.1.1.19 | MIT1002_01193 | -
L-Serine:tRNA(Ser) ligase (AMP-forming) | ATP + L-Serine + tRNA(Ser) => PPi + AMP + 2 H+ + L-Seryl-tRNA(Ser) | cytosol_0 | 6.1.1.11 | MIT1002_02176 | -
L-Glutamine:tRNA(Gln) ligase (AMP-forming) | ATP + L-Glutamine + tRNA(Gln) => PPi + AMP + H+ + Gln-tRNA(Gln) | cytosol_0 | 6.1.1.18 | MIT1002_01964 | -
L-Aspartate:tRNA(Asp) ligase (AMP-forming) | ATP + L-Aspartate + tRNA(Asp) => PPi + AMP + H+ + L-Aspartyl-tRNA(Asp) | cytosol_0 | 6.1.1.12, 6.1.1.23 | MIT1002_01329 | -
L-Proline:tRNA(Pro) ligase (AMP-forming) | ATP + L-Proline + tRNA(Pro) => PPi + AMP + 2 H+ + L-Prolyl-tRNA(Pro) | cytosol_0 | 6.1.1.15 | MIT1002_02773 | -
L-Tyrosine:tRNA(Tyr) ligase (AMP-forming) | ATP + L-Tyrosine + tRNA(Tyr) => PPi + AMP + H+ + L-Tyrosyl-tRNA(Tyr) | cytosol_0 | 6.1.1.1 | MIT1002_03151 | -
Glycine:tRNA(Gly) ligase (AMP-forming) | ATP + Glycine + tRNA(Gly) => PPi + AMP + H+ + Glycyl-tRNA(Gly) | cytosol_0 | 6.1.1.14 | MIT1002_00006 or MIT1002_00007 | -
L-Phenylalanine:tRNA(Ala) ligase (AMP-forming) | ATP + L-Phenylalanine + tRNA(Phe) => PPi + AMP + H+ + L-Phenylalanyl-tRNA(Phe) | cytosol_0 | 6.1.1.20 | MIT1002_01637 or MIT1002_01636 | -
L-Cysteine:tRNA(Cys) ligase (AMP-forming) | ATP + L-Cysteine + tRNA(Cys) => PPi + AMP + H+ + L-Cysteinyl-tRNA(Cys) | cytosol_0 | 6.1.1.16 | MIT1002_02500 | -
L-Methionine:tRNAMet ligase (AMP-forming) | ATP + L-Methionine + tRNA(Met) => PPi + AMP + H+ + L-Methionyl-tRNA | cytosol_0 | 6.1.1.10 | MIT1002_02491 | -

Subsystem: Aminoacyl-tRNA biosynthesis